AGORA 1.03 Bacteroides graminisolvens DSM 19988: Nucleotide interconversion
Organism: Bacteroides graminisolvens DSM 19988
56 reactions and 27 genes.

- 2,3-cyclic UMP(1-) + Water => 3-UMP(2-) + proton in the cytosol. 2,3-Cyclic UMP 3-nucleotidohydrolase, encoded by g.207058.CDS.283 or g.207058.CDS.1079.
- 2,3-Cyclic CMP + Water => 3-cmp + proton in the cytosol. 2,3-Cyclic CMP 3-nucleotidohydrolase, encoded by g.207058.CDS.1079 or g.207058.CDS.283.
- 2,3-Cyclic AMP + Water => 3-AMP(2-) + proton in the cytosol. 2,3-Cyclic AMP 3-nucleotidohydrolase, encoded by g.207058.CDS.283 or g.207058.CDS.1079.
- 2,3-Cyclic GMP + Water => 3-GMP + proton in the cytosol. 2,3-Cyclic GMP 3-nucleotidohydrolase, encoded by g.207058.CDS.283 or g.207058.CDS.1079.
- ATP + Deoxycytidine <=> ADP + dCMP + proton in the cytosol. deoxycytidine kinase, no gene assigned.
- ATP + dCMP <=> ADP + dCDP in the cytosol. Cytidylate Kinase (dCMP) (EC 2.7.4.13, 2.7.4.14, 2.7.4.25), encoded by g.207058.CDS.1964 or g.207058.CDS.1114.
- ATP + dCDP <=> ADP + dCTP in the cytosol. Nucleoside-Diphosphate Kinase (ATP:dCDP) (EC 2.7.4.6), encoded by g.207058.CDS.1153.
- AMP + ATP <=> 2 ADP in the cytosol. Adenylate Kinase (EC 2.7.4.3), encoded by g.207058.CDS.770.
- ADPribose + Water => AMP + 2 proton + alpha-D-Ribose 5-phosphate in the cytosol. ADPribose Diphosphatase (EC 3.6.1.13), no gene assigned.
- L-aspartate(1-) + GTP + IMP => N6-(1,2-Dicarboxyethyl)-AMP + GDP + 2 proton + hydrogenphosphate in the cytosol. Adenylosuccinate Synthase (EC 6.3.4.4), encoded by g.207058.CDS.2381.
- AMP + Water => Adenine + alpha-D-Ribose 5-phosphate in the cytosol. AMP nucleosidase (EC 3.2.2.4), encoded by g.207058.CDS.1382.
- Adenosine + hydrogenphosphate <=> Adenine + alpha-D-Ribose 1-phosphate in the cytosol. Purine-Nucleoside Phosphorylase (Adenosine) (EC 2.4.2.1), encoded by g.207058.CDS.3032 or g.207058.CDS.3084.
- hydrogenphosphate + xanthosine <=> alpha-D-Ribose 1-phosphate + Xanthine in the cytosol. Purine-Nucleoside Phosphorylase (Xanthosine) (EC 2.4.2.-, 2.4.2.1), encoded by g.207058.CDS.3032 or g.207058.CDS.3084.
- Water + adenosine 3,5-bismonophosphate(4-) => AMP + hydrogenphosphate in the cytosol. 3, 5-Bisphosphate Nucleotidase (EC 3.1.3.7, 3.1.3.97), encoded by unknown gene.
- ATP + Cytidine => ADP + CMP + proton in the cytosol. ATPcytidine 5-Phosphotransferase (EC 2.7.1.213, 2.7.1.48), encoded by g.207058.CDS.2084 or g.207058.CDS.2245.
- Cytidine + GTP => CMP + GDP + proton in the cytosol. cytidine kinase (GTP) (EC 2.7.1.213, 2.7.1.48), encoded by g.207058.CDS.2084 or g.207058.CDS.2245.
- ATP + CMP <=> ADP + CDP in the cytosol. Cytidylate Kinase (CMP) (EC 2.7.4.14, 2.7.4.25), encoded by g.207058.CDS.1964 or g.207058.CDS.1114.
- ATP + CDP <=> ADP + CTP in the cytosol. Nucleoside-Diphosphate Kinase (ATP:CDP) (EC 2.7.4.6), encoded by g.207058.CDS.1153.
- CTP + Reduced thioredoxin => dCTP + Water + Oxidized thioredoxin in the cytosol. ribonucleoside-triphosphate reductase (CTP) (EC 1.17.4.2), encoded by g.207058.CDS.2194.
- Deoxyuridine + hydrogenphosphate <=> 2-Deoxy-D-ribose 1-phosphate + uracil in the cytosol. Deoxyuridine Phosphorylase (EC 2.4.2.1, 2.4.2.2, 2.4.2.3), encoded by g.207058.CDS.3032 or g.207058.CDS.3084.
- Water + IMP + Nicotinamide adenine dinucleotide => proton + Nicotinamide adenine dinucleotide - reduced + Xanthosine 5-phosphate in the cytosol. IMP Dehydrogenase (EC 1.1.1.205), encoded by g.207058.CDS.2517.
- ATP + L-glutamine + Water + Xanthosine 5-phosphate => AMP + L-glutamate(1-) + GMP + 2 proton + Diphosphate in the cytosol. GMP Synthase (EC 6.3.5.2), encoded by g.207058.CDS.144.
- ATP + GMP <=> ADP + GDP in the cytosol. Guanylate Kinase (GMP:ATP) (EC 2.7.4.8), encoded by g.207058.CDS.2332 or g.207058.CDS.2332.
- dATP + GMP <=> dADP + GDP in the cytosol. guanylate kinase (GMPdATP) (EC 2.7.4.8), encoded by g.207058.CDS.2332.
- ATP + dADP <=> ADP + dATP in the cytosol. Nucleoside-Diphosphate Kinase (ATP:dADP) (EC 2.7.4.6), encoded by g.207058.CDS.1153.
- ATP + dAMP(2-) <=> ADP + dADP in the cytosol. ATP:AMP Phosphotransferase Ec:2.7.4.11, encoded by g.207058.CDS.770.
- GMP + Water => Guanosine + hydrogenphosphate in the cytosol. 5-Nucleotidase (GMP) (EC 3.1.3.5), encoded by g.207058.CDS.273 or g.207058.CDS.175 or g.207058.CDS.1079.
- Guanosine + Water + proton <=> Ammonium + xanthosine in the cytosol. Guanosine Aminohydrolase (EC 3.5.4.15), encoded by g.207058.CDS.1551.
- Water + Xanthosine 5-phosphate => hydrogenphosphate + xanthosine in the cytosol. 5-Nucleotidase (XMP) (EC 3.1.3.5), encoded by g.207058.CDS.1079 or g.207058.CDS.175 or g.207058.CDS.273.
- ATP + GDP <=> ADP + GTP in the cytosol. Nucleoside-Diphosphate Kinase (ATP:GDP) (EC 2.7.4.6), encoded by g.207058.CDS.1153.
- ATP + UDP <=> ADP + UTP in the cytosol. Nucleoside-Diphosphate Kinase (ATP:UDP) (EC 2.7.4.6), encoded by g.207058.CDS.1153.
- ATP + Ammonium + UTP => ADP + CTP + 2 proton + hydrogenphosphate in the cytosol. CTP Synthase (NH3) (EC 6.3.4.2), encoded by g.207058.CDS.1848 or g.207058.CDS.900.
- Cytidine + UTP => CMP + proton + UDP in the cytosol. UTPcytidine 5-phosphotransferase, encoded by g.207058.CDS.2245 or g.207058.CDS.2084.
- Reduced thioredoxin + UTP => dUTP + Water + Oxidized thioredoxin in the cytosol. ribonucleoside-triphosphate reductase (UTP) (EC 1.17.4.2), encoded by g.207058.CDS.2194.
- ATP + dUDP <=> ADP + dUTP in the cytosol. Nucleoside-Diphosphate Kinase (ATP:dUDP) (EC 2.7.4.6), encoded by g.207058.CDS.1153.
- dAMP(2-) + Water => 2-deoxyadenosine + hydrogenphosphate in the cytosol. 5-Nucleotidase (dAMP) (EC 3.1.3.5, 3.1.3.89), encoded by g.207058.CDS.273 or g.207058.CDS.1079 or g.207058.CDS.175.
- AMP + Water => Adenosine + hydrogenphosphate in the cytosol. 5-Nucleotidase (AMP) (EC 3.1.3.5), encoded by g.207058.CDS.1079 or g.207058.CDS.175 or g.207058.CDS.273.
- Adenosine + ATP => ADP + AMP + proton in the cytosol. Adenosine Kinase (EC 2.7.1.20, 2.7.1.74), encoded by g.207058.CDS.2149.
- Water + Guanosine 3,5-bis(diphosphate) => GDP + Diphosphate in the cytosol. guanosine-3,5-bis(diphosphate) 3-diphosphatase (EC 3.1.7.2), encoded by g.207058.CDS.926.
- ATP + Reduced thioredoxin => dATP + Water + Oxidized thioredoxin in the cytosol. ribonucleoside-triphosphate reductase (ATP) (EC 1.17.4.2), encoded by g.207058.CDS.2194.
- GTP + Reduced thioredoxin => dGTP + Water + Oxidized thioredoxin in the cytosol. ribonucleoside-triphosphate reductase (GTP) (EC 1.17.4.2), encoded by g.207058.CDS.2194.
- ATP + dGDP <=> ADP + dGTP in the cytosol. Nucleoside-Diphosphate Kinase (ATP:dGDP) (EC 2.7.4.6), encoded by g.207058.CDS.1153.
- dGTP + Water => Deoxyguanosine + triphosphate(5-) in the cytosol. Nucleoside triphosphate tripolyhydrolase (EC 3.1.5.1), encoded by g.207058.CDS.258 or g.207058.CDS.899.
- ATP + Deoxyguanosine => ADP + dGMP + proton in the cytosol. ATP:Deoxyguanosine 5-Phosphotransferase, no gene assigned.
- ATP + dGMP <=> ADP + dGDP in the cytosol. Deoxyguanylate Kinase (dGMP:ATP) (EC 2.7.4.12, 2.7.4.13, 2.7.4.8), encoded by g.207058.CDS.2332 or g.207058.CDS.2332.
- dGMP + Water => Deoxyguanosine + hydrogenphosphate in the cytosol. 5-Nucleotidase (dGMP) (EC 3.1.3.5, 3.1.3.89), encoded by g.207058.CDS.273 or g.207058.CDS.1079 or g.207058.CDS.175.
- AMP + triphosphate(5-) <=> ADP + Diphosphate in the cytosol. adenylate kinase (Inorganic triphosphate) (EC 2.7.4.3), encoded by g.207058.CDS.770.
- ATP + Thymidine => ADP + dTMP + proton in the cytosol. Thymidine Kinase (ATP:Thymidine) (EC 2.7.1.145, 2.7.1.21), no gene assigned.
- ATP + dTMP => ADP + dTDP in the cytosol. DTMP Kinase (EC 2.7.4.12, 2.7.4.13, 2.7.4.9), encoded by g.207058.CDS.1457.
- ATP + dTDP <=> ADP + dTTP in the cytosol. Nucleoside-Diphosphate Kinase (ATP:dTDP) (EC 2.7.4.6), encoded by g.207058.CDS.1153.
- dTTP + Water => dTMP + proton + Diphosphate in the cytosol. Nucleoside triphosphate pyrophosphorylase (dttp) (EC 3.6.1.19, 3.6.1.9), no gene assigned.
- dUMP + 5,10-Methylenetetrahydrofolate => 7,8-Dihydrofolate + dTMP in the cytosol. Thymidylate Synthase (EC 2.1.1.45), encoded by g.207058.CDS.1642.
- ATP + UMP <=> ADP + UDP in the cytosol. UMP Kinase (EC 2.7.4.14, 2.7.4.22, 2.7.4.4), encoded by g.207058.CDS.770 or g.207058.CDS.2332.
- ATP + dUMP <=> ADP + dUDP in the cytosol. ATP:dUMP Phosphotransferase, encoded by g.207058.CDS.2332.
- Cytidine + ITP(3-) => CMP + proton + IDP(3-) in the cytosol. ITPcytidine 5-phosphotransferase, encoded by g.207058.CDS.1114 or g.207058.CDS.1964.
- ATP + IDP(3-) <=> ADP + ITP(3-) in the cytosol. Nucleoside-Diphosphate Kinase (ATP:IDP) (EC 2.7.4.6), encoded by g.207058.CDS.1153.

Genes: g.207058.CDS.283, g.207058.CDS.1079, g.207058.CDS.770, g.207058.CDS.2149, g.207058.CDS.2381, g.207058.CDS.1382, g.207058.CDS.1848, g.207058.CDS.900, g.207058.CDS.2084, g.207058.CDS.2245, g.207058.CDS.1114, g.207058.CDS.1964, g.207058.CDS.2332, g.207058.CDS.1457, g.207058.CDS.3032, g.207058.CDS.3084, g.207058.CDS.144, g.207058.CDS.2517, g.207058.CDS.1153, g.207058.CDS.175, g.207058.CDS.273, g.207058.CDS.258, g.207058.CDS.899, g.207058.CDS.926, g.207058.CDS.2194, g.207058.CDS.1642, g.207058.CDS.1551